One subsystem of Path2Models BMID000000141677, a genome-scale metabolic model of Azotobacter vinelandii (strain DJ / ATCC BAA-1303): 96 reactions and 132 genes.
The model assigns no subsystems; reactions are grouped by the KEGG pathway of their KEGG reaction, so a group may be only a fragment of its pathway. Arrows are two-way because the pipeline did not curate directions.

1. ATP:pyruvate 2-O-phosphotransferase, EC 2.7.1.40
   pyruvate + ATP ⇌ H(+) + ADP + phosphoenolpyruvate  (intracellular)
   Genes: Avin_22190 or Avin_27240 or Avin_38410 or Avin_43370 or Avin_49990 or Avin_51360 or Avin_40330 or Avin_23280 or MetaCyc_GJ0M_2219_MONOMER or MetaCyc_GJ0M_2724_MONOMER or MetaCyc_GJ0M_3848_MONOMER or MetaCyc_GJ0M_4340_MONOMER or MetaCyc_GJ0M_4991_MONOMER or MetaCyc_GJ0M_5116_MONOMER
   KEGG R00200

2. GTP:pyruvate 2-O-phosphotransferase, EC 2.7.1.40
   H(+) + pyruvate + GTP ⇌ H(+) + GDP(2-) + phosphoenolpyruvate  (intracellular)
   Genes: Avin_22190 or Avin_27240 or Avin_38410 or Avin_43370 or Avin_49990 or Avin_51360 or Avin_40330
   KEGG R00430

3. 2'-Deoxyguanosine 5'-diphosphate:oxidized-thioredoxin 2'-oxidoreductase, EC 1.17.4.1
   thioredoxin + GDP(2-) ⇌ thioredoxin disulfide + H2O + dGDP  (intracellular)
   Genes: Avin_00810 or Avin_33290 or Avin_33300 or MetaCyc_GJ0M_3328_MONOMER or MetaCyc_GJ0M_3329_MONOMER
   KEGG R02019

4. ATP:dGMP phosphotransferase, EC 2.7.4.12, 2.7.4.8
   dGDP + ADP ⇌ ATP + dGMP(2-)  (intracellular)
   Genes: Avin_02830
   KEGG R02090

5. 2'-Deoxyguanosine 5'-monophosphate phosphohydrolase, EC 3.1.3.2, 3.1.3.31, 3.1.3.5, 3.1.3.6, 3.6.1.11
   H2O + dGMP(2-) ⇌ 2'-deoxyguanosine + phosphate  (intracellular)
   Genes: Avin_00130 or Avin_38710
   KEGG R01968

6. dGTP triphosphohydrolase, EC 3.1.5.1
   H2O + dGTP(3-) ⇌ H(+) + triphosphate(4-) + 2'-deoxyguanosine  (intracellular)
   Genes: Avin_18960
   KEGG R01856

7. ATP:deoxyguanosine 5'-phosphotransferase, EC 2.7.1.113, 2.7.1.74
   H(+) + dGMP(2-) + ADP ⇌ ATP + 2'-deoxyguanosine  (intracellular)
   Genes: Avin_00130 or Avin_38710
   KEGG R01967

8. Deoxyguanosine:orthophosphate ribosyltransferase, EC 2.4.2.1, 2.4.2.4
   guanine + 2-deoxy-alpha-D-ribose 1-phosphate(2-) ⇌ 2'-deoxyguanosine + phosphate  (intracellular)
   KEGG R01969

9. 2'-Deoxyguanosine 5'-triphosphate diphosphohydrolase, EC 3.5.4.25, 3.6.1.-, 3.6.1.19, 3.6.1.23, 3.6.1.55, 3.6.1.56
   H2O + dGTP(3-) ⇌ H(+) + diphosphate(3-) + dGMP(2-)  (intracellular)
   Genes: Avin_03010
   KEGG R01855

10. 5-phosphoribosylamine:diphosphate phospho-alpha-D-ribosyltransferase (glutamate-amidating), EC 2.4.2.14
   H2O + L-glutamine zwitterion + 5-phosphoribosyl diphosphate ⇌ diphosphate(3-) + 5-phosphonato-D-ribosylaminium(1-) + L-glutamate  (intracellular)
   Genes: Avin_34150 or MetaCyc_GJ0M_598_MONOMER or MetaCyc_GJ0M_3416_MONOMER
   KEGG R01072

11. Xanthosine-5'-phosphate:L-glutamine amido-ligase (AMP-forming), EC 6.3.4.1, 6.3.5.2
   H2O + 5'-xanthylate(2-) + ATP + L-glutamine zwitterion ⇌ 2 H(+) + diphosphate(3-) + GMP(3-) + AMP + L-glutamate  (intracellular)
   Genes: Avin_33160 or Avin_39720 or MetaCyc_GJ0M_3978_MONOMER or MetaCyc_GJ0M_4885_MONOMER
   KEGG R01231

12. 5'-Phosphoribosylformylglycinamide:L-glutamine amido-ligase (ADP-forming), EC 6.3.5.3
   H2O + ATP + L-glutamine zwitterion + N(2)-formyl-N(1)-(5-phospho-D-ribosyl)glycinamide(2-) ⇌ H(+) + 2-(Formamido)-N1-(5-prime-phosphoribosyl)acetamidine + ADP + L-glutamate + phosphate  (intracellular)
   Genes: Avin_39660 or MetaCyc_GJ0M_3972_MONOMER
   KEGG R04463

13. 2-(Formamido)-N1-(5-phosphoribosyl)acetamidine cyclo-ligase (ADP-forming), EC 6.3.3.1
   H(+) + ATP + 2-(Formamido)-N1-(5-prime-phosphoribosyl)acetamidine ⇌ H(+) + 5-amino-1-(5-phosphonato-D-ribosyl)imidazol-3-ium + ADP + phosphate  (intracellular)
   Genes: Avin_36890 or MetaCyc_GJ0M_3697_MONOMER
   KEGG R04208

14. 5-amino-1-(5-phospho-D-ribosyl)imidazole:carbon-dioxide ligase (ADP-forming), EC 6.3.4.18
   2 H(+) + 5-carboxylatoamino-1-(5-O-phosphonato-D-ribosyl)imidazole(3-) + ADP + phosphate ⇌ ATP + 5-amino-1-(5-phosphonato-D-ribosyl)imidazol-3-ium + bicarbonate  (intracellular)
   Genes: Avin_01200 or MetaCyc_GJ0M_119_MONOMER
   KEGG R07404

15. 1-(5-phospho-D-ribosyl)-5-amino-4-imidazolecarboxylate carboxy-lyase, EC 4.1.1.21
   2 H(+) + 5-amino-1-(5-phosphonato-D-ribosyl)imidazole-4-carboxylate ⇌ CO(2) + 5-amino-1-(5-phosphonato-D-ribosyl)imidazol-3-ium  (intracellular)
   Genes: MetaCyc_GJ0M_119_MONOMER
   KEGG R04209

16. Urea amidohydrolase, EC 3.5.1.5
   2 H(+) + urea + H2O ⇌ CO(2) + 2 NH4(+)  (intracellular)
   Genes: Avin_09880 or Avin_09890 or Avin_09900 or MetaCyc_GJ0M_987_MONOMER or MetaCyc_GJ0M_988_MONOMER or MetaCyc_GJ0M_989_MONOMER
   KEGG R00131

17. (S)-ureidoglycolate amidohydrolase (decarboxylating), EC 3.5.3.19
   2 H(+) + H2O + (-)-ureidoglycolate ⇌ CO(2) + 2 NH4(+) + glyoxylate  (intracellular)
   Genes: Avin_21100 or MetaCyc_GJ0M_2117_MONOMER
   KEGG R00469

18. ATP:carbamate phosphotransferase, EC 2.7.2.2
   2 H(+) + carbamoyl phosphate(2-) + ADP ⇌ CO(2) + NH4(+) + ATP  (intracellular)
   KEGG R00150

19. Deoxyadenosine aminohydrolase, EC 3.5.4.17, 3.5.4.4
   H(+) + H2O + 2'-deoxyadenosine ⇌ NH4(+) + 2'-deoxyinosine  (intracellular)
   Genes: Avin_22300 or MetaCyc_GJ0M_2230_MONOMER
   KEGG R02556

20. Deoxyinosine:orthophosphate ribosyltransferase, EC 2.4.2.1, 2.4.2.4
   hypoxanthine + 2-deoxy-alpha-D-ribose 1-phosphate(2-) ⇌ phosphate + 2'-deoxyinosine  (intracellular)
   KEGG R02748

21. Adenosine aminohydrolase, EC 3.5.4.4
   H(+) + H2O + adenosine ⇌ NH4(+) + inosine  (intracellular)
   Genes: Avin_22300 or MetaCyc_GJ0M_2230_MONOMER
   KEGG R01560

22. Inosine 5'-monophosphate phosphohydrolase, EC 3.1.3.1, 3.1.3.31, 3.1.3.5
   inosine + phosphate ⇌ IMP(2-) + H2O  (intracellular)
   Genes: Avin_00130 or Avin_38710 or MetaCyc_GJ0M_13_MONOMER
   KEGG R01126

23. IMP:L-aspartate ligase (GDP-forming), EC 6.3.4.4
   H(+) + IMP(2-) + L-aspartate(1-) + GTP ⇌ 2 H(+) + GDP(2-) + N(6)-(1,2-dicarboxylatoethyl)-AMP(4-) + phosphate  (intracellular)
   Genes: Avin_07600 or MetaCyc_GJ0M_763_MONOMER
   KEGG R01135

24. N6-(1,2-dicarboxyethyl)AMP AMP-lyase (fumarate-forming), EC 4.3.2.2
   AMP + fumarate(2-) ⇌ N(6)-(1,2-dicarboxylatoethyl)-AMP(4-)  (intracellular)
   Genes: Avin_28380 or MetaCyc_GJ0M_2132_MONOMER or MetaCyc_GJ0M_2842_MONOMER
   KEGG R01083

25. ATP:GMP phosphotransferase, EC 2.7.4.8
   H(+) + GMP(3-) + ATP ⇌ GDP(2-) + ADP  (intracellular)
   Genes: Avin_02830 or MetaCyc_GJ0M_280_MONOMER
   KEGG R00332

26. polyribonucleotide:phosphate guanylyltransferase, EC 2.7.7.8
   A 3'-phosphopolynucleotide + phosphate ⇌ GDP(2-) + A 3'-phosphopolynucleotide  (intracellular)
   Genes: Avin_42780
   KEGG R00439

27. polyribonucleotide:phosphate adenylyltransferase, EC 2.7.7.8
   A 3'-phosphopolynucleotide + phosphate ⇌ A 3'-phosphopolynucleotide + ADP  (intracellular)
   Genes: Avin_42780
   KEGG R00437

28. ATP:polynucleotide adenylyltransferase, EC 2.7.7.19, 2.7.7.48, 2.7.7.6
   ATP + A 3'-phosphopolynucleotide ⇌ diphosphate(3-) + A 3'-phosphopolynucleotide  (intracellular)
   Genes: Avin_02820 or Avin_06170 or Avin_06180 or Avin_06500
   KEGG R00435

29. GTP:RNA guanylyltransferase (DNA-directed), EC 2.7.7.48, 2.7.7.6
   A 3'-phosphopolynucleotide + GTP ⇌ diphosphate(3-) + A 3'-phosphopolynucleotide  (intracellular)
   Genes: Avin_02820 or Avin_06170 or Avin_06180 or Avin_06500
   KEGG R00441

30. Deoxyadenosine 5'-triphosphate:DNA deoxynucleotidyltransferase (DNA-directed), EC 2.7.7.7
   diphosphate(3-) + DNA ⇌ dATP + DNA  (intracellular)
   Genes: Avin_00020 or Avin_00630 or Avin_05890 or Avin_08980 or Avin_11640 or Avin_14980 or Avin_19830 or Avin_29590 or Avin_38840
   KEGG R00375

31. ATP:dADP phosphotransferase, EC 2.7.4.6
   ATP + dADP ⇌ dATP + ADP  (intracellular)
   Genes: Avin_40330 or Avin_22190 or Avin_27240 or Avin_38410 or Avin_43370 or Avin_49990 or Avin_51360 or MetaCyc_GJ0M_4036_MONOMER
   KEGG R01137

32. dATP:pyruvate 2-O-phosphotransferase, EC 2.7.1.40
   pyruvate + dATP ⇌ H(+) + dADP + phosphoenolpyruvate  (intracellular)
   Genes: Avin_22190 or Avin_27240 or Avin_38410 or Avin_43370 or Avin_49990 or Avin_51360 or Avin_40330
   KEGG R01138

33. 2'-Deoxyadenosine 5'-diphosphate:oxidized-thioredoxin 2'-oxidoreductase, EC 1.17.4.1
   thioredoxin + ADP ⇌ thioredoxin disulfide + H2O + dADP  (intracellular)
   Genes: Avin_00810 or Avin_33290 or Avin_33300
   KEGG R02017

34. ATP:dAMP phosphotransferase, EC 2.7.4.11, 2.7.4.3
   dADP + ADP ⇌ ATP + dAMP  (intracellular)
   Genes: Avin_39280
   KEGG R01547

35. 2'-Deoxyadenosine 5'-monophosphate phosphohydrolase, EC 3.1.3.5
   H2O + dAMP ⇌ 2'-deoxyadenosine + phosphate  (intracellular)
   Genes: Avin_00130 or Avin_38710
   KEGG R02088

36. ATP:deoxyadenosine 5'-phosphotransferase, EC 2.7.1.74, 2.7.1.76
   H(+) + dAMP + ADP ⇌ ATP + 2'-deoxyadenosine  (intracellular)
   Genes: Avin_00130 or Avin_38710
   KEGG R02089

37. Deoxyadenosine:orthophosphate ribosyltransferase, EC 2.4.2.1, 2.4.2.4
   adenine + 2-deoxy-alpha-D-ribose 1-phosphate(2-) ⇌ 2'-deoxyadenosine + phosphate  (intracellular)
   KEGG R02557

38. dGTP:pyruvate 2-O-phosphotransferase, EC 2.7.1.40
   pyruvate + dGTP(3-) ⇌ H(+) + dGDP + phosphoenolpyruvate  (intracellular)
   Genes: Avin_22190 or Avin_27240 or Avin_38410 or Avin_43370 or Avin_49990 or Avin_51360 or Avin_40330
   KEGG R01858

39. ATP:dGDP phosphotransferase, EC 2.7.4.6
   H(+) + ATP + dGDP ⇌ dGTP(3-) + ADP  (intracellular)
   Genes: Avin_40330 or Avin_22190 or Avin_27240 or Avin_38410 or Avin_43370 or Avin_49990 or Avin_51360 or MetaCyc_GJ0M_4036_MONOMER
   KEGG R01857

40. Deoxyguanosine 5'-triphosphate:DNA deoxynucleotidyltransferase (DNA-directed), EC 2.7.7.7
   diphosphate(3-) + DNA ⇌ dGTP(3-) + DNA  (intracellular)
   Genes: Avin_00020 or Avin_00630 or Avin_05890 or Avin_08980 or Avin_11640 or Avin_14980 or Avin_19830 or Avin_29590 or Avin_38840
   KEGG R00376

41. Xanthosine-5'-phosphate:ammonia ligase (AMP-forming), EC 6.3.4.1, 6.3.5.2
   2 H(+) + diphosphate(3-) + GMP(3-) + AMP ⇌ NH4(+) + 5'-xanthylate(2-) + ATP  (intracellular)
   Genes: Avin_33160 or Avin_39720 or MetaCyc_GJ0M_3978_MONOMER
   KEGG R01230

42. Guanine aminohydrolase, EC 3.5.4.3
   H(+) + H2O + guanine ⇌ NH4(+) + 9H-xanthine  (intracellular)
   Genes: Avin_22260 or MetaCyc_GJ0M_2226_MONOMER
   KEGG R01676

43. Ureidoglycine aminohydrolase, EC 3.5.3.-, 3.5.3.9
   H2O + (S)-2-ureidoglycine ⇌ NH4(+) + (-)-ureidoglycolate  (intracellular)
   KEGG R05554

44. Allantoate amidinohydrolase, EC 3.5.3.4
   H2O + allantoate ⇌ urea + (-)-ureidoglycolate  (intracellular)
   Genes: Avin_21110 or MetaCyc_GJ0M_2118_MONOMER
   KEGG R02422

45. (S)-ureidoglycolate urea-lyase (glyoxylate-forming), EC 4.3.2.3
   urea + glyoxylate ⇌ (-)-ureidoglycolate  (intracellular)
   Genes: MetaCyc_GJ0M_2117_MONOMER
   KEGG R00776

46. XMP:pyrophosphate phosphoribosyltransferase, EC 2.4.2.22, 2.4.2.8
   9H-xanthine + 5-phosphoribosyl diphosphate ⇌ diphosphate(3-) + 5'-xanthylate(2-)  (intracellular)
   Genes: Avin_41350 or Avin_47930 or MetaCyc_GJ0M_4794_MONOMER
   KEGG R02142

47. IMP:diphosphate phospho-D-ribosyltransferase, EC 2.4.2.8
   hypoxanthine + 5-phosphoribosyl diphosphate ⇌ diphosphate(3-) + IMP(2-)  (intracellular)
   Genes: Avin_41350 or MetaCyc_GJ0M_4136_MONOMER or MetaCyc_GJ0M_4794_MONOMER
   KEGG R01132

48. IMP:NAD+ oxidoreductase, EC 1.1.1.205
   H(+) + NADH(2-) + 5'-xanthylate(2-) ⇌ IMP(2-) + H2O + NAD(+)  (intracellular)
   Genes: Avin_39730 or MetaCyc_GJ0M_3979_MONOMER
   KEGG R01130

49. Inosine 5'-triphosphate pyrophosphohydrolase, EC 3.6.1.-, 3.6.1.19, 3.6.1.8
   H2O + ITP(3-) ⇌ H(+) + diphosphate(3-) + IMP(2-)  (intracellular)
   Genes: Avin_36950 or Avin_03010
   KEGG R00720

50. IMP 1,2-hydrolase (decyclizing), EC 2.1.2.3, 3.5.4.10
   IMP(2-) + H2O ⇌ 5-formamido-1-(5-phospho-D-ribosyl)imidazole-4-carboxamide(2-)  (intracellular)
   Genes: Avin_06890 or MetaCyc_GJ0M_693_MONOMER
   KEGG R01127

51. 10-Formyltetrahydrofolate:5'-phosphoribosyl-5-amino-4-imidazolecarboxamide formyltransferase, EC 2.1.2.3
   10-formyltetrahydrofolate(2-) + 5-amino-1-(5-phospho-D-ribosyl)imidazole-4-carboxamide(2-) ⇌ 5-formamido-1-(5-phospho-D-ribosyl)imidazole-4-carboxamide(2-) + (6S)-5,6,7,8-tetrahydrofolate  (intracellular)
   Genes: Avin_06890 or Avin_36900 or Avin_39610 or MetaCyc_GJ0M_693_MONOMER
   KEGG R04560

52. 5-formaminoimidazole-4-carboxamide-1-beta-D-ribofuranosyl 5'-monophosphate synthetase, EC 6.3.4.-
   ATP + 5-amino-1-(5-phospho-D-ribosyl)imidazole-4-carboxamide(2-) + formate ⇌ 5-formamido-1-(5-phospho-D-ribosyl)imidazole-4-carboxamide(2-) + ADP + phosphate  (intracellular)
   Genes: Avin_06890
   KEGG R06975

53. 10-Formyltetrahydrofolate:5'-phosphoribosylglycinamide formyltransferase, EC 2.1.2.2
   H(+) + N(2)-formyl-N(1)-(5-phospho-D-ribosyl)glycinamide(2-) + (6S)-5,6,7,8-tetrahydrofolate ⇌ 10-formyltetrahydrofolate(2-) + N(1)-(5-phospho-D-ribosyl)glycinamide(1-)  (intracellular)
   Genes: Avin_36900 or Avin_39610 or Avin_06890 or MetaCyc_GJ0M_3698_MONOMER
   KEGG R04325

54. 5-Phospho-D-ribosylamine:glycine ligase (ADP-forming), EC 6.3.4.13
   H(+) + N(1)-(5-phospho-D-ribosyl)glycinamide(1-) + ADP + phosphate ⇌ glycine + ATP + 5-phosphonato-D-ribosylaminium(1-)  (intracellular)
   Genes: Avin_06880 or MetaCyc_GJ0M_692_MONOMER
   KEGG R04144

55. 5'-Inosinate phosphoribohydrolase, EC 3.2.2.12
   hypoxanthine + D-ribose 5-phosphate ⇌ IMP(2-) + H2O  (intracellular)
   Genes: Avin_41350
   KEGG R01128

56. GMP:diphosphate 5-phospho-alpha-D-ribosyltransferase, EC 2.4.2.22, 2.4.2.7, 2.4.2.8
   guanine + 5-phosphoribosyl diphosphate ⇌ diphosphate(3-) + GMP(3-)  (intracellular)
   Genes: Avin_41350 or Avin_47930 or MetaCyc_GJ0M_4136_MONOMER or MetaCyc_GJ0M_4794_MONOMER
   KEGG R01229

57. Guanosine 5'-monophosphate phosphohydrolase, EC 3.1.3.1, 3.1.3.2, 3.1.3.25, 3.1.3.31, 3.1.3.5, 3.1.3.6, 3.6.1.11
   guanosine + phosphate ⇌ GMP(3-) + H2O  (intracellular)
   Genes: Avin_00130 or Avin_38710 or MetaCyc_GJ0M_13_MONOMER
   KEGG R01227

58. GTP diphosphohydrolase (diphosphate-forming), EC 3.5.4.25, 3.6.1.19, 3.6.1.55, 3.6.1.8, 3.6.1.9
   H2O + GTP ⇌ H(+) + diphosphate(3-) + GMP(3-)  (intracellular)
   Genes: Avin_36950 or Avin_03010
   KEGG R00426

59. ATP:sulfate adenylyltransferase, EC 2.7.7.4
   H(+) + ATP + sulfate ⇌ diphosphate(3-) + adenosine 5'-phosphosulfate  (intracellular)
   Genes: Avin_12970 or Avin_12980 or MetaCyc_GJ0M_1296_MONOMER or MetaCyc_GJ0M_1297_MONOMER
   KEGG R00529

60. ATP:adenylylsulfate 3'-phosphotransferase, EC 2.7.1.25
   H(+) + 3'-phosphoadenosine-5'-phosphosulfate + ADP ⇌ adenosine 5'-phosphosulfate + ATP  (intracellular)
   Genes: Avin_00500 or Avin_12980 or Avin_16180 or Avin_24694 or Avin_05500 or MetaCyc_GJ0M_1297_MONOMER or MetaCyc_GJ0M_1622_MONOMER or MetaCyc_GJ0M_2471_MONOMER
   KEGG R00509

61. XTP pyrophosphohydrolase, EC 3.6.1.-, 3.6.1.19
   H(+) + diphosphate(3-) + 5'-xanthylate(2-) ⇌ XTP(3-) + H2O  (intracellular)
   Genes: Avin_03010
   KEGG R02720

62. ATP diphosphohydrolase (diphosphate-forming), EC 3.6.1.8, 6.5.1.1, 6.5.1.3
   H2O + ATP ⇌ H(+) + diphosphate(3-) + AMP  (intracellular)
   Genes: Avin_36950
   KEGG R00087

63. 2'-Deoxyinosine-5'-triphosphate pyrophosphohydrolase, EC 3.6.1.-, 3.6.1.19
   dITP + H2O ⇌ H(+) + diphosphate(3-) + dIMP  (intracellular)
   Genes: Avin_03010
   KEGG R03531

64. ATP diphosphate-lyase (cyclizing; 3',5'-cyclic-AMP-forming), EC 4.6.1.1
   ATP ⇌ diphosphate(3-) + 3',5'-cyclic AMP(1-)  (intracellular)
   Genes: MetaCyc_GJ0M_3276_MONOMER
   KEGG R00089

65. GTP diphosphate-lyase (cyclizing; 3',5'-cyclic-GMP-forming), EC 4.6.1.1, 4.6.1.2
   diphosphate(3-) + 3',5'-cyclic GMP(1-) ⇌ GTP  (intracellular)
   Genes: MetaCyc_GJ0M_3952_MONOMER
   KEGG R00434

66. AMP:diphosphate phospho-D-ribosyltransferase, EC 2.4.2.7, 2.4.2.8
   adenine + 5-phosphoribosyl diphosphate ⇌ diphosphate(3-) + AMP  (intracellular)
   KEGG R00190

67. hypoxanthine:NAD+ oxidoreductase, EC 1.1.1.204, 1.17.1.4
   H2O + hypoxanthine + NAD(+) ⇌ H(+) + NADH(2-) + 9H-xanthine  (intracellular)
   Genes: Avin_22280 or Avin_22290 or MetaCyc_GJ0M_2229_MONOMER
   KEGG R01768

68. xanthine:NAD+ oxidoreductase, EC 1.1.1.204, 1.17.1.4
   H(+) + NADH(2-) + 7,9-dihydro-1H-purine-2,6,8(3H)-trione ⇌ 9H-xanthine + H2O + NAD(+)  (intracellular)
   Genes: Avin_22280 or Avin_22290
   KEGG R02103

69. Hypoxanthine:oxygen oxidoreductase, EC 1.17.1.4, 1.17.3.2, 1.2.3.11
   H2O + hypoxanthine + dioxygen ⇌ 9H-xanthine + hydrogen peroxide  (intracellular)
   Genes: Avin_22280 or Avin_22290
   KEGG R01769

70. Xanthine:oxygen oxidoreductase, EC 1.17.3.2
   hydrogen peroxide + 7,9-dihydro-1H-purine-2,6,8(3H)-trione ⇌ 9H-xanthine + H2O + dioxygen  (intracellular)
   Genes: Avin_22280 or Avin_22290
   KEGG R02107

71. Xanthosine:orthophosphate ribosyltransferase, EC 2.4.2.-, 2.4.2.1
   9H-xanthine + alpha-D-ribose 1-phosphate(2-) ⇌ xanthosine + phosphate  (intracellular)
   KEGG R02297

72. Xanthosine 5'-phosphate phosphohydrolase, EC 3.1.3.5
   H2O + 5'-xanthylate(2-) ⇌ xanthosine + phosphate  (intracellular)
   Genes: Avin_00130 or Avin_38710 or MetaCyc_GJ0M_13_MONOMER
   KEGG R02719

73. ATP:GDP phosphotransferase, EC 2.7.4.6, 2.7.4.8
   H(+) + GTP + ADP ⇌ ATP + GDP(2-)  (intracellular)
   Genes: Avin_40330 or Avin_22190 or Avin_27240 or Avin_38410 or Avin_43370 or Avin_49990 or Avin_51360 or MetaCyc_GJ0M_4036_MONOMER
   KEGG R00330

74. GTP phosphohydrolase, EC 3.6.1.15, 3.6.1.3, 3.6.1.5, 3.6.5.-, 3.6.5.1, 3.6.5.2, 3.6.5.3, 3.6.5.4, 3.6.5.5, 3.6.5.6, 3.6.5.n1
   H(+) + H2O + GTP ⇌ H(+) + GDP(2-) + phosphate  (intracellular)
   Genes: MetaCyc_GJ0M_4080_MONOMER or MetaCyc_GJ0M_68_MONOMER or MetaCyc_GJ0M_841_MONOMER
   KEGG R00335

75. inosine:phosphate alpha-D-ribosyltransferase, EC 2.4.2.1, 2.4.2.15, 2.4.2.44
   hypoxanthine + alpha-D-ribose 1-phosphate(2-) ⇌ inosine + phosphate  (intracellular)
   KEGG R01863

76. ATP:D-ribose-5-phosphate diphosphotransferase, EC 2.7.6.1
   H(+) + AMP + 5-phosphoribosyl diphosphate ⇌ ATP + D-ribose 5-phosphate  (intracellular)
   Genes: Avin_41520 or Avin_46210 or MetaCyc_GJ0M_4154_MONOMER or MetaCyc_GJ0M_4623_MONOMER
   KEGG R01049

77. D-Ribose 1,5-phosphomutase, EC 5.4.2.2, 5.4.2.7
   alpha-D-ribose 1-phosphate(2-) ⇌ D-ribose 5-phosphate  (intracellular)
   Genes: Avin_02910
   KEGG R01057

78. AMP phosphoribohydrolase, EC 3.2.2.4
   adenine + D-ribose 5-phosphate ⇌ AMP + H2O  (intracellular)
   Genes: Avin_09370 or MetaCyc_GJ0M_938_MONOMER
   KEGG R00182

79. ADP-ribose ribophosphohydrolase, EC 3.6.1.-, 3.6.1.13, 3.6.1.21, 3.6.1.53
   H2O + ADP-D-ribose ⇌ 2 H(+) + AMP + D-ribose 5-phosphate  (intracellular)
   Genes: Avin_44580 or Avin_05490 or MetaCyc_GJ0M_550_MONOMER
   KEGG R01054

80. 1-(5'-Phosphoribosyl)-5-amino-4-(N-succinocarboxamide)-imidazole AMP-lyase, EC 4.3.2.2
   (2S)-2-[5-amino-1-(5-O-phosphonato-beta-D-ribosyl)imidazole-4-carboxamido]succinate ⇌ 5-amino-1-(5-phospho-D-ribosyl)imidazole-4-carboxamide(2-) + fumarate(2-)  (intracellular)
   Genes: Avin_28380 or MetaCyc_GJ0M_2132_MONOMER or MetaCyc_GJ0M_2842_MONOMER
   KEGG R04559

81. 1-(5-Phosphoribosyl)-5-amino-4-carboxyimidazole:L-aspartate ligase (ADP-forming), EC 6.3.2.6
   H(+) + (2S)-2-[5-amino-1-(5-O-phosphonato-beta-D-ribosyl)imidazole-4-carboxamido]succinate + ADP + phosphate ⇌ ATP + L-aspartate(1-) + 5-amino-1-(5-phosphonato-D-ribosyl)imidazole-4-carboxylate  (intracellular)
   Genes: Avin_35320 or MetaCyc_GJ0M_3540_MONOMER
   KEGG R04591

82. 5-carboxyamino-1-(5-phospho-D-ribosyl)imidazole carboxymutase, EC 5.4.99.18
   5-amino-1-(5-phosphonato-D-ribosyl)imidazole-4-carboxylate ⇌ 5-carboxylatoamino-1-(5-O-phosphonato-D-ribosyl)imidazole(3-)  (intracellular)
   Genes: Avin_01190 or MetaCyc_GJ0M_118_MONOMER
   KEGG R07405

83. ATP:ADP phosphatransferase, EC 2.4.2.12, 2.7.4.6, 3.6.4.10
   ATP + ADP ⇌ ATP + ADP  (intracellular)
   Genes: Avin_40330 or Avin_22190 or Avin_27240 or Avin_38410 or Avin_43370 or Avin_49990 or Avin_51360
   KEGG R00124

84. ATP:AMP phosphotransferase, EC 2.7.4.3
   AMP + ATP ⇌ 2 ADP  (intracellular)
   Genes: Avin_39280 or MetaCyc_GJ0M_3934_MONOMER
   KEGG R00127

85. ATP:IDP phosphotransferase, EC 2.7.4.6
   H(+) + ATP + IDP ⇌ ITP(3-) + ADP  (intracellular)
   Genes: Avin_40330
   KEGG R00722

86. 5-hydroxyisourate amidohydrolase, EC 3.5.2.17
   H(+) + 5-hydroxy-2-oxo-4-ureido-2,5-dihydro-1H-imidazole-5-carboxylate ⇌ 5-hydroxyisouric acid + H2O  (intracellular)
   Genes: Avin_21140
   KEGG R06601

87. guanosine 3'-diphosphate 5'-triphosphate 5'-phosphohydrolase, EC 3.6.1.11, 3.6.1.40
   2 H(+) + guanosine 3',5'-bis(diphosphate) + phosphate ⇌ H(+) + guanosine 3'-diphosphate 5'-triphosphate + H2O  (intracellular)
   Genes: Avin_47430
   KEGG R03409

88. ATP:GTP 3'-diphosphotransferase, EC 2.7.6.5
   H(+) + AMP + guanosine 3'-diphosphate 5'-triphosphate ⇌ ATP + GTP  (intracellular)
   Genes: Avin_37060
   KEGG R00429

89. P1,P4-bis(5'-adenosyl)-tetraphosphate nucleotidebisphosphohydrolase, EC 3.6.1.41
   2 H(+) + 2 ADP ⇌ P(1),P(4)-bis(5'-adenosyl) tetraphosphate(4-) + H2O  (intracellular)
   Genes: Avin_46850 or MetaCyc_GJ0M_4685_MONOMER
   KEGG R00125

90. ATP phosphohydrolase, EC 3.6.3.6
   H2O + ATP ⇌ H(+) + ADP + phosphate  (intracellular)
   Genes: Avin_36950 or MetaCyc_GJ0M_511_MONOMER or MetaCyc_GJ0M_1814_MONOMER or MetaCyc_GJ0M_2387_MONOMER or MetaCyc_GJ0M_3287_MONOMER or MetaCyc_GJ0M_3980_MONOMER
   KEGG R00086

91. ATP:dIDP phosphotransferase, EC 2.7.4.6
   dIDP + ATP ⇌ dITP + ADP  (intracellular)
   Genes: Avin_40330
   KEGG R03530

92. ATP:adenosine 5'-phosphotransferase, EC 2.7.1.20, 2.7.1.74
   H(+) + AMP + ADP ⇌ adenosine + ATP  (intracellular)
   Genes: Avin_00130 or Avin_38710
   KEGG R00185

93. Adenosine 5'-monophosphate phosphohydrolase, EC 3.1.3.1, 3.1.3.2, 3.1.3.31, 3.1.3.5, 3.1.3.6, 3.6.1.11, 3.6.1.5, 3.6.1.9
   adenosine + phosphate ⇌ AMP + H2O  (intracellular)
   Genes: Avin_00130 or Avin_38710 or MetaCyc_GJ0M_13_MONOMER
   KEGG R00183

94. Adenosine:phosphate alpha-D-ribosyltransferase, EC 2.4.2.1, 2.4.2.28
   adenosine + phosphate ⇌ adenine + alpha-D-ribose 1-phosphate(2-)  (intracellular)
   KEGG R01561

95. guanosine:phosphate alpha-D-ribosyltransferase, EC 2.4.2.1, 2.4.2.15
   guanine + alpha-D-ribose 1-phosphate(2-) ⇌ guanosine + phosphate  (intracellular)
   KEGG R02147

96. Allantoin amidohydrolase, EC 3.5.2.5
   H2O + Allantoin ⇌ H(+) + allantoate  (intracellular)
   Genes: MetaCyc_GJ0M_308_MONOMER
   KEGG R02424, R02425

Genes: Avin_22190, Avin_27240, Avin_38410, Avin_43370, Avin_49990, Avin_51360, Avin_40330, Avin_23280, MetaCyc_GJ0M_2219_MONOMER, MetaCyc_GJ0M_2724_MONOMER, MetaCyc_GJ0M_3848_MONOMER, MetaCyc_GJ0M_4340_MONOMER, MetaCyc_GJ0M_4991_MONOMER, MetaCyc_GJ0M_5116_MONOMER, Avin_41520, Avin_46210, MetaCyc_GJ0M_4154_MONOMER, MetaCyc_GJ0M_4623_MONOMER, Avin_02910, Avin_00810, Avin_33290, Avin_33300, MetaCyc_GJ0M_3328_MONOMER, MetaCyc_GJ0M_3329_MONOMER, Avin_34150, MetaCyc_GJ0M_598_MONOMER, MetaCyc_GJ0M_3416_MONOMER, Avin_06880, MetaCyc_GJ0M_692_MONOMER, Avin_36900, Avin_39610, Avin_06890, MetaCyc_GJ0M_3698_MONOMER, Avin_36890, MetaCyc_GJ0M_3697_MONOMER, MetaCyc_GJ0M_693_MONOMER, Avin_28380, MetaCyc_GJ0M_2132_MONOMER, MetaCyc_GJ0M_2842_MONOMER, Avin_35320, MetaCyc_GJ0M_3540_MONOMER, Avin_42780, Avin_02820, Avin_06170, Avin_06180, Avin_06500, Avin_00020, Avin_00630, Avin_05890, Avin_08980, Avin_11640, Avin_14980, Avin_19830, Avin_29590, Avin_38840, MetaCyc_GJ0M_4036_MONOMER, Avin_39280, MetaCyc_GJ0M_3934_MONOMER, Avin_07600, MetaCyc_GJ0M_763_MONOMER, Avin_00130, Avin_38710, MetaCyc_GJ0M_13_MONOMER, Avin_22300, MetaCyc_GJ0M_2230_MONOMER, Avin_09370, MetaCyc_GJ0M_938_MONOMER, Avin_39730, MetaCyc_GJ0M_3979_MONOMER, Avin_33160, Avin_39720, MetaCyc_GJ0M_3978_MONOMER, MetaCyc_GJ0M_4885_MONOMER, Avin_41350, MetaCyc_GJ0M_4136_MONOMER, MetaCyc_GJ0M_4794_MONOMER, Avin_47930, Avin_02830, MetaCyc_GJ0M_280_MONOMER, Avin_22260, MetaCyc_GJ0M_2226_MONOMER, Avin_21110, MetaCyc_GJ0M_2118_MONOMER, Avin_09880, Avin_09890, Avin_09900, MetaCyc_GJ0M_987_MONOMER, MetaCyc_GJ0M_988_MONOMER, MetaCyc_GJ0M_989_MONOMER, Avin_21100, MetaCyc_GJ0M_2117_MONOMER, Avin_21140, Avin_47430, Avin_37060, Avin_46850, MetaCyc_GJ0M_4685_MONOMER, Avin_12970, Avin_12980, MetaCyc_GJ0M_1296_MONOMER, MetaCyc_GJ0M_1297_MONOMER, Avin_00500, Avin_16180, Avin_24694, Avin_05500, MetaCyc_GJ0M_1622_MONOMER, MetaCyc_GJ0M_2471_MONOMER, Avin_22280, Avin_22290, MetaCyc_GJ0M_2229_MONOMER, Avin_39660, MetaCyc_GJ0M_3972_MONOMER, Avin_36950, Avin_03010, Avin_18960, MetaCyc_GJ0M_511_MONOMER, MetaCyc_GJ0M_1814_MONOMER, MetaCyc_GJ0M_2387_MONOMER, MetaCyc_GJ0M_3287_MONOMER, MetaCyc_GJ0M_3980_MONOMER, Avin_44580, Avin_05490, MetaCyc_GJ0M_550_MONOMER, Avin_01200, MetaCyc_GJ0M_119_MONOMER, Avin_01190, MetaCyc_GJ0M_118_MONOMER, MetaCyc_GJ0M_3276_MONOMER, MetaCyc_GJ0M_308_MONOMER, MetaCyc_GJ0M_4080_MONOMER, MetaCyc_GJ0M_68_MONOMER, MetaCyc_GJ0M_841_MONOMER, MetaCyc_GJ0M_3952_MONOMER

Subsystem: Purine metabolism